# Two-component system - Mycobacterium tuberculosis BT2
KEGG pathway mtuu02020
Organism: Mycobacterium tuberculosis BT2 (Prokaryotes > Bacteria > Actinomycetota > Mycobacterium)
Projected from a reference pathway through KEGG orthologs, so not all of it need apply to this organism.
Class: Environmental Information Processing > Signal transduction

Interactions and regulation (reference wiring, genes placed by orthology)
Key: -> activation, -| inhibition, => induced expression, =| repressed expression, --- binding, -+- dissociation, ..> indirect effect, -/- lost interaction, ... state change.
HKBT2_0887 [narL] =| frdA; frdB; frdC; frdD
HKBT2_0887 [narL] => narG/narX; narH; narJ; narI
Orthophosphate is linked to senX3 (relation type not given)
senX3 -> regX3 (phosphorylation)
regX3 => pstS3/pstS2/pstS1; senX3
Potassium cation -> kdpD
kdpD -> kdpE (phosphorylation)
kdpE => kdpA; kdpB; kdpC
mprB -> mprA (phosphorylation)
mprA => pepD
CO is linked to devS (relation type not given)
devS -> devR (phosphorylation)
Nitric oxide is linked to devS (relation type not given)
Oxygen is linked to prrB (relation type not given)
prrB -> prrA (phosphorylation)
trcS -> trcR (phosphorylation)
mtrB -> mtrA (phosphorylation)
mtrA => dnaA
glnD -> glnB

Genes
senX3 (HKBT2_0510): two component system sensor histidine kinase [K07768; EC 2.7.13.3]
regX3 (HKBT2_0511): two component system sensor protein [K07776]
pstS3 (HKBT2_0977): periplasmic phosphate-binding lipoprotein [K02040]
pstS2 (HKBT2_0981): periplasmic phosphate-binding lipoprotein [K02040]
pstS1 (HKBT2_0983): periplasmic phosphate-binding lipoprotein [K02040]
htrA (HKBT2_1306): heat shock protein HtrA [K04771; EC 3.4.21.107]
kdpD (HKBT2_1086): two component system sensor protein [K07646; EC 2.7.13.3]
kdpE (HKBT2_1085): transcriptional regulator [K07667]
kdpA (HKBT2_1088): potassium-transporting ATPase A subunit [K01546]
kdpB (HKBT2_1089): potassium-transporting ATPase subunit B [K01547; EC 7.2.2.6]
kdpC (HKBT2_1090): potassium-transporting ATPase subunit C [K01548]
HKBT2_1557: antibiotic ABC transporter permease [K02259; EC 1.17.99.9]
mprB (HKBT2_1037): putative two component sensor kinase [K07653; EC 2.7.13.3]
mprA (HKBT2_1036): mycobacterial persistence regulator [K07669]
pepD (HKBT2_1038): serine protease [K08372; EC 3.4.21.-]
mtrB (HKBT2_3428): two component sensory transduction histidine kinase MtrB [K07654; EC 2.7.13.3]
mtrA (HKBT2_3429): two component sensory transduction transcriptional regulatory protein MtrA [K07670]
dnaA (HKBT2_0001): chromosomal replication initiator protein [K02313]
prrB (HKBT2_0949): two component system sensor histidine kinase [K07655; EC 2.7.13.3]
prrA (HKBT2_0950): two component system transcriptional regulator [K07671]
trcS (HKBT2_1091): two component sensor histidine kinase [K07656; EC 2.7.13.3]
trcR (HKBT2_1092): two component system transcriptional regulator [K07672]
lpqR (HKBT2_0881): lipoprotein LpqR [K08641; EC 3.4.13.22]
citE (HKBT2_2641): citrate lyase subunit beta [K01644; EC 4.1.3.34]
HKBT2_3235: hypothetical protein [K01644; EC 4.1.3.34]
mez (HKBT2_2461): malate dehydrogenase [K00027; EC 1.1.1.38]
HKBT2_0887: nitrate/nitrite response transcriptional regulator narL [K07684]
narG (HKBT2_1244): putative respiratory nitrate reductase alpha chain NarG [K00370; EC 1.7.5.1, 1.7.99.-]
narX (HKBT2_1839): nitrate reductase NarX [K00370; EC 1.7.5.1, 1.7.99.-]
narH (HKBT2_1245): putative respiratory nitrate reductase subunit beta NarH [K00371; EC 1.7.5.1, 1.7.99.-]
narI (HKBT2_1247): putative respiratory nitrate reductase gamma chain NarI [K00374; EC 1.7.5.1, 1.7.99.-]
narJ (HKBT2_1246): respiratory nitrate reductase delta chain NarJ [K00373]
frdA (HKBT2_1662): fumarate reductase flavoprotein subunit [K00244; EC 1.3.5.1]
frdB (HKBT2_1663): fumarate reductase iron-sulfur subunit FrdB [K00245; EC 1.3.5.1]
frdC (HKBT2_1664): fumarate reductase subunit C [K00246]
frdD (HKBT2_1665): fumarate reductase subunit D [K00247]
devS (HKBT2_3300): two component sensor histidine kinase DevS [K07682; EC 2.7.13.3]
devR (HKBT2_3301): two component transcriptional regulatory protein DevR [K07695]
HKBT2_3870: putative secretory protein [K02283; EC 7.4.2.8]
HKBT2_3869: putative transmembrane protein [K12510]
glnD (HKBT2_3068): PII uridylyl-transferase [K00990; EC 2.7.7.59]
glnB (HKBT2_3069): putative nitrogen regulatory protein P-II GlnB [K04751]
glnA1 (HKBT2_2343): glutamine synthetase [K01915; EC 6.3.1.2]
glnA2 (HKBT2_2345): glutamine synthetase [K01915; EC 6.3.1.2]
glnA3 (HKBT2_1975): putative glutamine synthetase [K01915; EC 6.3.1.2]
glnA4 (HKBT2_3010): putative glutamine synthetase [K01915; EC 6.3.1.2]
fadA2 (HKBT2_0260): acetyl-CoA acyltransferase FadA2 [K00626; EC 2.3.1.9]
fadA3 (HKBT2_1140): acetyl-CoA acetyltransferase [K00626; EC 2.3.1.9]
ltp3 (HKBT2_3733): acetyl-CoA acetyltransferase [K00626; EC 2.3.1.9]
HKBT2_0963: lipid carrier protein or keto acyl-CoA thiolase [K00626; EC 2.3.1.9]
fadA4 (HKBT2_1413): acetyl-CoA acetyltransferase [K00626; EC 2.3.1.9]
HKBT2_1964: acetyl-CoA acetyltransferase [K00626; EC 2.3.1.9]
fadA5 (HKBT2_3756): acetyl-CoA acetyltransferase [K00626; EC 2.3.1.9]
fadA6 (HKBT2_3766): acetyl-CoA acetyltransferase [K00626; EC 2.3.1.9]
fadA (HKBT2_0903): acyl-CoA thiolase FadA [K00626; EC 2.3.1.9]
dctA (HKBT2_2585): C4-dicarboxylate-transport transmembrane protein DctA [K11103]
HKBT2_3888: Crp/Fnr family transcriptional regulator [K10914]
HKBT2_2573: hypothetical protein [K10914]
cydA (HKBT2_1719): cytochrome d ubiquinol oxidase subunit I [K00425; EC 7.1.1.7]
cydB (HKBT2_1718): cytochrome d ubiquinol oxidase subunit II [K00426; EC 7.1.1.7]
ptpA (HKBT2_2359): protein tyrosine phosphatase [K25307; EC 3.1.3.48]
celA2a (HKBT2_1159): cellulase celA2a [K01179; EC 3.2.1.4]
celA2b (HKBT2_1160): cellulase CelA2b [K01179; EC 3.2.1.4]
celA1 (HKBT2_0067): cellulase [K01179; EC 3.2.1.4]
